Tryptophan metabolism - Maribacter sp. 1_2014MBL_MicDiv
KEGG pathway marm00380
Organism: Maribacter sp. 1_2014MBL_MicDiv (Prokaryotes > Bacteria > Bacteroidota > Maribacter)
The steps and any description are KEGG's general ones. This genome's genes are matched to them by orthology.
Class: Metabolism > Amino acid metabolism

[Tryptophan metabolism, tryptophan => kynurenine => 2-aminomuconate (module M00038, partly present)]
(1) L-Tryptophan => L-Formylkynurenine. L-Tryptophan + Oxygen <=> L-Formylkynurenine (R00678, EC 1.13.11.11). Catalysed by tryptophan 2,3-dioxygenase: YQ22_06870.
(2) L-Formylkynurenine => L-Kynurenine. Reaction R01959. No gene is listed for this step.
(3) L-Kynurenine => 3-Hydroxy-L-kynurenine. L-Kynurenine + Oxygen + NADPH + H+ <=> 3-Hydroxy-L-kynurenine + NADP+ + H2O (R01960, EC 1.14.13.9). Catalysed by kynurenine 3-monooxygenase: YQ22_03575.
(4) 3-Hydroxy-L-kynurenine => 3-Hydroxyanthranilate. 3-Hydroxy-L-kynurenine + H2O <=> 3-Hydroxyanthranilate + L-Alanine (R02668, EC 3.7.1.3). Catalysed by kynureninase: YQ22_03650.
(5) 3-Hydroxyanthranilate => 2-Amino-3-carboxymuconate semialdehyde. 3-Hydroxyanthranilate + Oxygen <=> 2-Amino-3-carboxymuconate semialdehyde (R02665, EC 1.13.11.6). Catalysed by 3-hydroxyanthranilate 3,4-dioxygenase: YQ22_07065.
(6) 2-Amino-3-carboxymuconate semialdehyde => 2-Aminomuconate semialdehyde. Reaction R04323. No gene is listed for this step.
(7) 2-Aminomuconate semialdehyde => 2-Aminomuconate. Reaction R03889. No gene is listed for this step.

[Further reactions]
- 3-Hydroxyanthranilate => Cinnavalininate. 2 3-Hydroxyanthranilate + 4 Oxygen <=> Cinnavalininate + 2 Superoxide + 2 Hydrogen peroxide + 2 H+ (R02670, EC 1.11.1.21, 1.11.1.6). Catalysed by catalase: YQ22_17245, katE (YQ22_17570); catalase-peroxidase: YQ22_08200.
- (Indol-3-yl)acetamide => Indole-3-acetate. (Indol-3-yl)acetamide + H2O <=> Indole-3-acetate + Ammonia (R03096, EC 3.5.1.4). Catalysed by amidase: YQ22_02970.
- 3-Indoleacetonitrile => Indole-3-acetate. 3-Indoleacetonitrile + 2 H2O <=> Indole-3-acetate + Ammonia (R03093, EC 3.5.5.1). Catalysed by nitrilase: YQ22_00855.
- L-Formylkynurenine => Formylanthranilate. L-Formylkynurenine + H2O <=> Formylanthranilate + L-Alanine (R03936, EC 3.7.1.3). Catalysed by kynureninase: YQ22_03650.
- L-Kynurenine => Anthranilate. L-Kynurenine + H2O <=> Anthranilate + L-Alanine (R00987, EC 3.7.1.3). Catalysed by kynureninase: YQ22_03650.
- 2-Oxoadipate => Glutaryl-CoA. 2-Oxoadipate + CoA + NAD+ <=> Glutaryl-CoA + CO2 + NADH + H+ (R01933, EC 1.2.1.-). Catalysed by dihydrolipoyl dehydrogenase: YQ22_02710, YQ22_15735; 2-oxoglutarate dehydrogenase E2 component (dihydrolipoamide succinyltransferase): YQ22_03020, YQ22_10860.
- Glutaryl-CoA => Crotonoyl-CoA. Glutaryl-CoA + Electron-transferring flavoprotein <=> Crotonoyl-CoA + Reduced electron-transferring flavoprotein + CO2 (R02488, EC 1.3.8.6). Catalysed by glutaryl-CoA dehydrogenase: YQ22_10545.
- Acetoacetyl-CoA => Acetyl-CoA. 2 Acetyl-CoA <=> CoA + Acetoacetyl-CoA (R00238, EC 2.3.1.9). Catalysed by acetyl-CoA C-acetyltransferase: YQ22_02395.
